One subsystem of Path2Models BMID000000141653, a genome-scale metabolic model of Caldisericum exile (strain DSM 21853 / NBRC 104410 / AZM16c01): 3 reactions and 9 genes.
The model assigns no subsystems; reactions are grouped by the KEGG pathway of their KEGG reaction, so a group may be only a fragment of its pathway. Arrows are two-way because the pipeline did not curate directions.

- ATP + butyrate <=> butanoyl phosphate(2-) + ADP in the intracellular. ATP:butanoate 1-phosphotransferase (EC 2.7.2.7), encoded by CSE_02100. KEGG R01688.
- H(+) + CO(2) + reduced ferredoxin + acetyl-CoA(4-) <=> CoA + oxidized ferredoxin + pyruvate in the intracellular. pyruvate:ferredoxin 2-oxidoreductase (CoA-acetylating) (EC 1.2.7.-, 1.2.7.1), encoded by CSE_06840 or CSE_06850 or CSE_06860 or CSE_06870 or CSE_01730 or CSE_01740 or CSE_01750 or CSE_03960. KEGG R01196.
- CoA + pyruvate <=> acetyl-CoA(4-) + formate in the intracellular. Acetyl-CoA:formate C-acetyltransferase (EC 1.97.1.4, 2.3.1.54), encoded by CSE_01730 or CSE_01740 or CSE_01750 or CSE_03960 or CSE_06840 or CSE_06850 or CSE_06860 or CSE_06870. KEGG R00212.

Subsystem: Butanoate metabolism